A KEGG organism pathway
Organism: Bacillus cereus ATCC 14579 (Prokaryotes > Bacteria > Bacilli > Bacillus) (part 2 of 3)
Derived from the reference map by orthology, which does not show that the pathway is active here.

## Reaction sequence 17 (genes listed for only part of it)
(3) 2-Succinyl-5-enolpyruvyl-6-hydroxy-3-cyclohexene-1-carboxylate <=> (1R,6R)-6-Hydroxy-2-succinylcyclohexa-2,4-diene-1-carboxylate. 2-Succinyl-5-enolpyruvyl-6-hydroxy-3-cyclohexene-1-carboxylate <=> (1R,6R)-6-Hydroxy-2-succinylcyclohexa-2,4-diene-1-carboxylate + Pyruvate (R08166, EC 4.2.99.20). Catalysed by 2-succinyl-6-hydroxy-2,4-cyclohexadiene-1-carboxylate synthase: BC4854.
(4) (1R,6R)-6-Hydroxy-2-succinylcyclohexa-2,4-diene-1-carboxylate <=> 2-Succinylbenzoate. Reaction R04031. No gene is listed for this step.
(5) 2-Succinylbenzoate <=> 2-Succinylbenzoyl-CoA. ATP + 2-Succinylbenzoate + CoA <=> AMP + Diphosphate + 2-Succinylbenzoyl-CoA (R04030, EC 6.2.1.26). Catalysed by o-succinylbenzoate---CoA ligase: BC4851.
(6) 2-Succinylbenzoyl-CoA <=> 1,4-Dihydroxy-2-naphthoyl-CoA. 2-Succinylbenzoyl-CoA <=> 1,4-Dihydroxy-2-naphthoyl-CoA + H2O (R07263, EC 4.1.3.36). Catalysed by naphthoate synthase: BC4853.
(7) 1,4-Dihydroxy-2-naphthoyl-CoA <=> 1,4-Dihydroxy-2-naphthoate. 1,4-Dihydroxy-2-naphthoyl-CoA + H2O <=> 1,4-Dihydroxy-2-naphthoate + CoA (R07262, EC 3.1.2.28). Catalysed by 1,4-dihydroxy-2-naphthoyl-CoA hydrolase: BC4915.
(8) 1,4-Dihydroxy-2-naphthoate + all-trans-Polyprenyl diphosphate <=> Demethylmenaquinol. all-trans-Polyprenyl diphosphate + 1,4-Dihydroxy-2-naphthoate <=> Demethylmenaquinol + Diphosphate + CO2 (R10757, EC 2.5.1.74). Catalysed by 1,4-dihydroxy-2-naphthoate polyprenyltransferase: BC3149, BC4857.
(9) Demethylmenaquinol <=> Menaquinol. Demethylmenaquinol + S-Adenosyl-L-methionine <=> Menaquinol + S-Adenosyl-L-homocysteine (R09736, EC 2.1.1.163). Catalysed by demethylmenaquinone methyltransferase / 2-methoxy-6-polyprenyl-1,4-benzoquinol methylase: BC1513.

## Reaction sequence 18 (genes listed for only part of it)
(1) D-Glyceraldehyde 3-phosphate + Pyruvate <=> 1-Deoxy-D-xylulose 5-phosphate. Pyruvate + D-Glyceraldehyde 3-phosphate <=> 1-Deoxy-D-xylulose 5-phosphate + CO2 (R05636, EC 2.2.1.7). Catalysed by 1-deoxy-D-xylulose-5-phosphate synthase: BC4176.
(2) 1-Deoxy-D-xylulose 5-phosphate <=> 2-C-Methyl-D-erythritol 4-phosphate. 2-C-Methyl-D-erythritol 4-phosphate + NADP+ <=> 1-Deoxy-D-xylulose 5-phosphate + NADPH + H+ (R05688, EC 1.1.1.267). Catalysed by 1-deoxy-D-xylulose-5-phosphate reductoisomerase: BC3341, BC3819.
(3) 2-C-Methyl-D-erythritol 4-phosphate <=> 4-(Cytidine 5'-diphospho)-2-C-methyl-D-erythritol. 2-C-Methyl-D-erythritol 4-phosphate + CTP <=> 4-(Cytidine 5'-diphospho)-2-C-methyl-D-erythritol + Diphosphate (R05633, EC 2.7.7.60). Catalysed by 2-C-methyl-D-erythritol 4-phosphate cytidylyltransferase: BC0106.
(4) 4-(Cytidine 5'-diphospho)-2-C-methyl-D-erythritol <=> 2-Phospho-4-(cytidine 5'-diphospho)-2-C-methyl-D-erythritol. 4-(Cytidine 5'-diphospho)-2-C-methyl-D-erythritol + ATP <=> 2-Phospho-4-(cytidine 5'-diphospho)-2-C-methyl-D-erythritol + ADP (R05634, EC 2.7.1.148). Catalysed by 4-diphosphocytidyl-2-C-methyl-D-erythritol kinase: BC0050.
(5) 2-Phospho-4-(cytidine 5'-diphospho)-2-C-methyl-D-erythritol <=> 2-C-Methyl-D-erythritol 2,4-cyclodiphosphate. 2-Phospho-4-(cytidine 5'-diphospho)-2-C-methyl-D-erythritol <=> 2-C-Methyl-D-erythritol 2,4-cyclodiphosphate + CMP (R05637, EC 4.6.1.12). Catalysed by 2-C-methyl-D-erythritol 2,4-cyclodiphosphate synthase: BC0107.
(6) 2-C-Methyl-D-erythritol 2,4-cyclodiphosphate <=> 1-Hydroxy-2-methyl-2-butenyl 4-diphosphate. 2-C-Methyl-D-erythritol 2,4-cyclodiphosphate + 2 Reduced ferredoxin <=> 1-Hydroxy-2-methyl-2-butenyl 4-diphosphate + H2O + 2 Oxidized ferredoxin (R08689, EC 1.17.7.1). Catalysed by (E)-4-hydroxy-3-methylbut-2-enyl-diphosphate synthase: BC4276. Alternatively: 1-Hydroxy-2-methyl-2-butenyl 4-diphosphate + H2O + Oxidized flavodoxin <=> 2-C-Methyl-D-erythritol 2,4-cyclodiphosphate + Reduced flavodoxin (R10859, EC 1.17.7.3). Catalysed by (E)-4-hydroxy-3-methylbut-2-enyl-diphosphate synthase: BC4276.
(7) 1-Hydroxy-2-methyl-2-butenyl 4-diphosphate <=> Isopentenyl diphosphate. Reaction R05884. No gene is listed for this step.
(8) Isopentenyl diphosphate <=> Dimethylallyl diphosphate (R01123, EC 5.3.3.2). Catalysed by isopentenyl-diphosphate Delta-isomerase: BC1499.

## Reaction sequence 19 (genes listed for only part of it)
(1) Ammonia <=> L-Glutamine. Reaction R00253. No gene is listed for this step.
(2) L-Glutamine <=> Carbamoyl phosphate. 2 ATP + L-Glutamine + HCO3- + H2O <=> 2 ADP + Orthophosphate + L-Glutamate + Carbamoyl phosphate (R00575, EC 6.3.5.5). Catalysed by carbamoyl-phosphate synthase large subunit: BC3886; carbamoyl-phosphate synthase small subunit: BC3887.
(3) Carbamoyl phosphate <=> L-Citrulline. Carbamoyl phosphate + L-Ornithine <=> Orthophosphate + L-Citrulline (R01398, EC 2.1.3.3). Catalysed by ornithine carbamoyltransferase: BC0407, BC4126.
(4) L-Citrulline <=> N-(L-Arginino)succinate. ATP + L-Citrulline + L-Aspartate <=> AMP + Diphosphate + N-(L-Arginino)succinate (R01954, EC 6.3.4.5). Catalysed by argininosuccinate synthase: BC4630.
(5) N-(L-Arginino)succinate <=> L-Arginine. N-(L-Arginino)succinate <=> Fumarate + L-Arginine (R01086, EC 4.3.2.1). Catalysed by argininosuccinate lyase: BC3550, BC4629.
(6) L-Arginine <=> CO2 + Ammonia. Reaction R13308. No gene is listed for this step.

## Reaction sequence 20 (genes listed for only part of it)
(1) D-Glucose 1-phosphate <=> ADP-glucose. ATP + D-Glucose 1-phosphate <=> Diphosphate + ADP-glucose (R00948, EC 2.7.7.27). Catalysed by glucose-1-phosphate adenylyltransferase: BC4866.
(2) ADP-glucose <=> Amylose. ADP-glucose + Amylose <=> ADP + Amylose (R02421, EC 2.4.1.21). Catalysed by starch synthase: BC4864.
(3) Amylose <=> Starch (R02110, EC 2.4.1.18). Catalysed by 1,4-alpha-glucan branching enzyme: BC4867.
(4) Starch <=> Maltodextrin. Reaction R11261. No gene is listed for this step.
(5) Maltodextrin <=> 1-alpha-D-[(1->4)-alpha-D-Glucosyl](n-1)-alpha-D-glucopyranoside. Reaction R01824. No gene is listed for this step.
(6) 1-alpha-D-[(1->4)-alpha-D-Glucosyl](n-1)-alpha-D-glucopyranoside <=> alpha,alpha-Trehalose. Reaction R11256. No gene is listed for this step.

## Further reactions
  3-Oxo-OPC8-CoA <=> OPC6-CoA. OPC6-CoA + Acetyl-CoA <=> CoA + 3-Oxo-OPC8-CoA (R07891, EC 2.3.1.16). Catalysed by acetyl-CoA acyltransferase: BC5003.
  3-Oxo-OPC6-CoA <=> OPC4-CoA. OPC4-CoA + Acetyl-CoA <=> CoA + 3-Oxo-OPC6-CoA (R07895, EC 2.3.1.16). Catalysed by acetyl-CoA acyltransferase: BC5003.
  3-Oxo-OPC4-CoA <=> (+)-7-Isojasmonic acid CoA. (+)-7-Isojasmonic acid CoA + Acetyl-CoA <=> CoA + 3-Oxo-OPC4-CoA (R07899, EC 2.3.1.16). Catalysed by acetyl-CoA acyltransferase: BC5003.
  Acetyl-CoA <=> Acetoacetyl-CoA. 2 Acetyl-CoA <=> CoA + Acetoacetyl-CoA (R00238, EC 2.3.1.16, 2.3.1.9). Catalysed by acetyl-CoA C-acetyltransferase: BC3627, BC4023, BC5344; acetyl-CoA acyltransferase: BC5003.
  2-Phosphoglycolate <=> Glycolate. 2-Phosphoglycolate + H2O <=> Glycolate + Orthophosphate (R01334, EC 3.1.3.18). Catalysed by phosphoglycolate phosphatase: BC0354, BC2174, BC2187.
  Glycolate + Oxygen <=> Glyoxylate + Hydrogen peroxide (R00475, EC 1.1.3.15). Catalysed by glycolate dehydrogenase FAD-linked subunit: BC1297; glycolate dehydrogenase iron-sulfur subunit: BC1296.
  Hydrogen peroxide <=> Oxygen. 2 Hydrogen peroxide <=> Oxygen + 2 H2O (R00009, EC 1.11.1.6). Catalysed by catalase: BC0863, BC1155, BC3008.
  Glycine <=> L-Serine. 5,10-Methylenetetrahydrofolate + Glycine + H2O <=> Tetrahydrofolate + L-Serine (R00945, EC 2.1.2.1). Catalysed by glycine hydroxymethyltransferase: BC5316.
  Hydroxypyruvate <=> D-Glycerate. D-Glycerate + NAD+ <=> Hydroxypyruvate + NADH + H+ (R01388, EC 1.1.1.81). Catalysed by glyoxylate/hydroxypyruvate/2-ketogluconate reductase: BC4903.
  Hydroxypyruvate <=> D-Glycerate. D-Glycerate + NADP+ <=> Hydroxypyruvate + NADPH + H+ (R01392, EC 1.1.1.79, 1.1.1.81). Catalysed by glyoxylate/hydroxypyruvate/2-ketogluconate reductase: BC4903.
  Glycine <=> Ammonia. Glycine + Tetrahydrofolate + NAD+ <=> 5,10-Methylenetetrahydrofolate + Ammonia + CO2 + NADH + H+ (R01221, EC 1.4.1.27). Catalysed by glycine cleavage system P protein (glycine dehydrogenase) subunit 1: BC4225; glycine cleavage system P protein (glycine dehydrogenase) subunit 2: BC4224; dihydrolipoyl dehydrogenase: BC2776, BC3970, BC4160; glycine cleavage system T protein (aminomethyltransferase): BC4226; glycine cleavage system H protein: BC4991.
  2-Methoxy-6-all-trans-polyprenyl-1,4-benzoquinol <=> 5-Methoxy-2-methyl-3-(all-trans-polyprenyl)benzene-1,4-diol. S-Adenosyl-L-methionine + 2-Methoxy-6-all-trans-polyprenyl-1,4-benzoquinol <=> S-Adenosyl-L-homocysteine + 5-Methoxy-2-methyl-3-(all-trans-polyprenyl)benzene-1,4-diol (R09737, EC 2.1.1.201). Catalysed by demethylmenaquinone methyltransferase / 2-methoxy-6-polyprenyl-1,4-benzoquinol methylase: BC1513.
  3,4-Dihydroxy-L-phenylalanine <=> 4,5-seco-Dopa. 3,4-Dihydroxy-L-phenylalanine + Oxygen <=> 4,5-seco-Dopa (R08836, EC 1.13.11.-). Catalysed by 4,5-DOPA dioxygenase extradiol: BC1787.
  D-Mannose 6-phosphate <=> D-Mannose 1-phosphate (R01818, EC 5.4.2.8). Catalysed by mannose-1-phosphate guanylyltransferase / phosphomannomutase: BC4264.
  D-Mannose 1-phosphate <=> GDP-mannose. GTP + D-Mannose 1-phosphate <=> Diphosphate + GDP-mannose (R00885, EC 2.7.7.13). Catalysed by mannose-1-phosphate guanylyltransferase / phosphomannomutase: BC4264.
  L-Galactose <=> L-Galactono-1,4-lactone. L-Galactose + NAD+ <=> L-Galactono-1,4-lactone + NADH + H+ (R07675, EC 1.1.1.122). Catalysed by D-threo-aldose 1-dehydrogenase: BC3410.
  Anthraniloyl-CoA <=> 2-Methylquinolin-4-ol. Anthraniloyl-CoA + 2 Malonyl-CoA <=> 2-Methylquinolin-4-ol + 3 CO2 + 3 CoA (R12049, EC 2.3.1.-). Catalysed by acyl carrier protein: BC3848.
  Indoleglycerol phosphate <=> Indole. Indoleglycerol phosphate <=> Indole + D-Glyceraldehyde 3-phosphate (R02340, EC 4.2.1.20). Catalysed by tryptophan synthase alpha chain: BC1238; tryptophan synthase beta chain: BC1237.
  L-Methionine <=> S-Adenosyl-L-methionine. Orthophosphate + Diphosphate + S-Adenosyl-L-methionine <=> ATP + L-Methionine + H2O (R00177, EC 2.5.1.6). Catalysed by S-adenosylmethionine synthetase: BC4761.
  L-4-Hydroxyphenylglycine + L-Arginine + L-Serine <=> Nocardicin G. 5 ATP + 3 L-4-Hydroxyphenylglycine + L-Arginine + L-Serine + H2O <=> 5 AMP + 5 Diphosphate + Nocardicin G + L-4-Hydroxyphenylglycyl-L-arginine (R10880). Catalysed by MbtH protein: BC2309.
  Chorismate <=> Prephenate (R01715, EC 5.4.99.5). Catalysed by 3-deoxy-7-phosphoheptulonate synthase / chorismate mutase: BC2942, BC4674.
  Prephenate <=> Phenylpyruvate. Prephenate <=> Phenylpyruvate + H2O + CO2 (R01373, EC 4.2.1.51). Catalysed by prephenate dehydratase: BC4427.
  Phenylpyruvate <=> L-Phenylalanine. L-Phenylalanine + 2-Oxoglutarate <=> Phenylpyruvate + L-Glutamate (R00694, EC 2.6.1.1, 2.6.1.9). Catalysed by aspartate aminotransferase: BC1546; histidinol-phosphate aminotransferase: BC1518, BC2940.
  Fe-coproporphyrin III <=> Heme. Fe-coproporphyrin III + 2 Hydrogen peroxide <=> Heme + 2 CO2 + 4 H2O (R11522, EC 1.3.98.5). Catalysed by hydrogen peroxide-dependent heme synthase: BC5388.
  L-Arogenate <=> L-Phenylalanine. L-Arogenate <=> L-Phenylalanine + H2O + CO2 (R00691, EC 4.2.1.51). Catalysed by prephenate dehydratase: BC4427.
  trans,trans-Farnesyl diphosphate <=> di-trans,poly-cis-Undecaprenyl diphosphate. trans,trans-Farnesyl diphosphate + 8 Isopentenyl diphosphate <=> di-trans,poly-cis-Undecaprenyl diphosphate + 8 Diphosphate (R06447, EC 2.5.1.31). Catalysed by undecaprenyl diphosphate synthase: BC3821.
  trans,trans-Farnesyl diphosphate <=> all-trans-Heptaprenyl diphosphate. trans,trans-Farnesyl diphosphate + 4 Isopentenyl diphosphate <=> all-trans-Heptaprenyl diphosphate + 4 Diphosphate (R09247, EC 2.5.1.30). Catalysed by heptaprenyl diphosphate synthase component 1: BC1512; heptaprenyl diphosphate synthase component 2: BC1514.
  Acyl-carrier protein + Malonyl-CoA <=> Malonyl-[acyl-carrier protein]. Malonyl-CoA + Acyl-carrier protein <=> CoA + Malonyl-[acyl-carrier protein] (R01626, EC 2.3.1.39). Catalysed by [acyl-carrier-protein] S-malonyltransferase: BC3850.
  Acetyl-CoA <=> Malonyl-CoA. ATP + Acetyl-CoA + HCO3- <=> ADP + Orthophosphate + Malonyl-CoA (R00742, EC 6.4.1.2). Catalysed by acetyl-CoA carboxylase, biotin carboxylase subunit: BC2484, BC4183; acetyl-CoA carboxylase carboxyl transferase subunit alpha: BC4601; acetyl-CoA carboxylase carboxyl transferase subunit beta: BC4602; acetyl-CoA carboxylase biotin carboxyl carrier protein: BC2485, BC4184.
  Acetaldehyde <=> Acetate. Acetaldehyde + NAD+ + H2O <=> Acetate + NADH + H+ (R00710, EC 1.2.1.3). Catalysed by aldehyde dehydrogenase (NAD+): BC1285, BC2832, BC3555.
  Propanoyl-CoA + Acetyl-CoA <=> 2-Methylacetoacetyl-CoA. Propanoyl-CoA + Acetyl-CoA <=> CoA + 2-Methylacetoacetyl-CoA (R00927, EC 2.3.1.16). Catalysed by acetyl-CoA acyltransferase: BC5003.
  Malonyl-CoA <=> Dodecanoyl-[acyl-carrier protein]. Malonyl-CoA + Acetyl-CoA <=> Dodecanoyl-[acyl-carrier protein] (R11671). Catalysed by 3-oxoacyl-[acyl-carrier protein] reductase: BC3174, BC3327, BC3556, BC3785, BC3849, BC4624; enoyl-[acyl-carrier protein] reductase I: BC1216; [acyl-carrier-protein] S-malonyltransferase: BC3850.
  L-Aspartate <=> Oxaloacetate. L-Aspartate + 2-Oxoglutarate <=> Oxaloacetate + L-Glutamate (R00355, EC 2.6.1.1). Catalysed by aspartate aminotransferase: BC1546.
  Oxaloacetate <=> Phosphoenolpyruvate. ATP + Oxaloacetate <=> ADP + Phosphoenolpyruvate + CO2 (R00341, EC 4.1.1.49). Catalysed by phosphoenolpyruvate carboxykinase (ATP): BC4762.
  sn-Glycerol 1-phosphate <=> Heptaprenylglyceryl phosphate. sn-Glycerol 1-phosphate + all-trans-Heptaprenyl diphosphate <=> Heptaprenylglyceryl phosphate + Diphosphate (R12699, EC 2.5.1.-). Catalysed by heptaprenylglyceryl phosphate synthase: BC0339.
  Heptaprenylglycerol <=> Diacetylheptaprenylglycerol. Heptaprenylglycerol + 2 Acetyl-CoA <=> Diacetylheptaprenylglycerol + 2 CoA (R12701, EC 2.3.1.-). Catalysed by heptaprenylglycerol acetyltransferase: BC5161.
  Pyruvate <=> Phosphoenolpyruvate. ATP + Pyruvate <=> ADP + Phosphoenolpyruvate (R00200, EC 2.7.1.40). Catalysed by pyruvate kinase: BC3323, BC4599.
  Pyruvate <=> Acetyl-CoA. Pyruvate + CoA + NAD+ <=> Acetyl-CoA + CO2 + NADH + H+ (R00209, EC 1.2.1.104). Catalysed by pyruvate dehydrogenase E1 component subunit alpha: BC3973; pyruvate dehydrogenase E1 component subunit beta: BC3972; dihydrolipoyl dehydrogenase: BC2776, BC3970, BC4160; pyruvate dehydrogenase E2 component (dihydrolipoyllysine-residue acetyltransferase): BC2777, BC3971.
  Pyruvate <=> Acetyl-CoA. 2 Reduced ferredoxin + Acetyl-CoA + CO2 + 2 H+ <=> 2 Oxidized ferredoxin + Pyruvate + CoA (R01196, EC 1.2.7.11). Catalysed by 2-oxoglutarate/2-oxoacid ferredoxin oxidoreductase subunit alpha: BC3774; 2-oxoglutarate/2-oxoacid ferredoxin oxidoreductase subunit beta: BC3773.
  Dopamine <=> 3,4-Dihydroxyphenylacetaldehyde. Dopamine + H2O + Oxygen <=> 3,4-Dihydroxyphenylacetaldehyde + Ammonia + Hydrogen peroxide (R04300, EC 1.4.3.4). Catalysed by monoamine oxidase: BC1925, BC2016.
  L-Tyrosine <=> 3-(4-Hydroxyphenyl)pyruvate. L-Tyrosine + H2O + Oxygen <=> 3-(4-Hydroxyphenyl)pyruvate + Ammonia + Hydrogen peroxide (R00729, EC 1.4.3.2). Catalysed by L-amino-acid oxidase: BC1925, BC2016.
  L-Tyrosine <=> 3-(4-Hydroxyphenyl)pyruvate. L-Tyrosine + 2-Oxoglutarate <=> 3-(4-Hydroxyphenyl)pyruvate + L-Glutamate (R00734, EC 2.6.1.1, 2.6.1.9). Catalysed by aspartate aminotransferase: BC1546; histidinol-phosphate aminotransferase: BC1518, BC2940.
  Dimethylallyl diphosphate <=> tRNA containing 6-isopentenyladenosine. Dimethylallyl diphosphate + tRNA adenine <=> Diphosphate + tRNA containing 6-isopentenyladenosine (R01122, EC 2.5.1.75). Catalysed by tRNA dimethylallyltransferase: BC3714.
  Menaquinone <=> Menaquinol. Menaquinone + H+ + NADH <=> Menaquinol + NAD+ (R02964, EC 1.6.5.2). Catalysed by NAD(P)H dehydrogenase (quinone): BC4958.
  Isochorismate <=> (2S,3S)-2,3-Dihydro-2,3-dihydroxybenzoate. Isochorismate + H2O <=> (2S,3S)-2,3-Dihydro-2,3-dihydroxybenzoate + Pyruvate (R03037, EC 3.3.2.1). Catalysed by bifunctional isochorismate lyase / aryl carrier protein: BC2305.
  (2S,3S)-2,3-Dihydro-2,3-dihydroxybenzoate <=> 2,3-Dihydroxybenzoate. (2S,3S)-2,3-Dihydro-2,3-dihydroxybenzoate + NAD+ <=> 2,3-Dihydroxybenzoate + NADH + H+ (R01505, EC 1.3.1.28). Catalysed by 2,3-dihydro-2,3-dihydroxybenzoate dehydrogenase: BC2302.
  2,3-Dihydroxybenzoate <=> Enterochelin. 6 ATP + 3 2,3-Dihydroxybenzoate + 3 L-Serine <=> Enterochelin + 6 AMP + 6 Diphosphate (R07644, EC 6.3.2.14). Catalysed by bifunctional isochorismate lyase / aryl carrier protein: BC2305; 2,3-dihydroxybenzoate---[aryl-carrier protein] ligase: BC2304.
  Phylloquinol <=> Phylloquinone. Phylloquinone + NADH + H+ <=> Phylloquinol + NAD+ (R03816, EC 1.6.5.2). Catalysed by NAD(P)H dehydrogenase (quinone): BC4958.
  (S)-2-Acetolactate <=> (R)-Acetoin. (S)-2-Acetolactate <=> (R)-Acetoin + CO2 (R02948, EC 4.1.1.5). Catalysed by acetolactate decarboxylase: BC0884.
  L-Valine <=> 3-Methyl-2-oxobutanoic acid. L-Valine + H2O + NAD+ <=> 3-Methyl-2-oxobutanoic acid + Ammonia + NADH + H+ (R01434, EC 1.4.1.9). Catalysed by leucine dehydrogenase: BC4162.
  L-Isoleucine <=> (S)-3-Methyl-2-oxopentanoic acid. L-Isoleucine + NAD+ + H2O <=> (S)-3-Methyl-2-oxopentanoic acid + Ammonia + NADH + H+ (R02196, EC 1.4.1.9). Catalysed by leucine dehydrogenase: BC4162.
  2-Oxoglutarate <=> Succinyl-CoA. 2 Reduced ferredoxin + Succinyl-CoA + CO2 + 2 H+ <=> 2 Oxidized ferredoxin + 2-Oxoglutarate + CoA (R01197, EC 1.2.7.11, 1.2.7.3). Catalysed by 2-oxoglutarate/2-oxoacid ferredoxin oxidoreductase subunit alpha: BC3774; 2-oxoglutarate/2-oxoacid ferredoxin oxidoreductase subunit beta: BC3773.
  2-Oxoglutarate <=> Succinyl-CoA. 2-Oxoglutarate + CoA + NAD+ <=> Succinyl-CoA + CO2 + NADH + H+ (R08549, EC 1.2.1.105). Catalysed by 2-oxoglutarate dehydrogenase E1 component: BC1252; dihydrolipoyl dehydrogenase: BC2776, BC3970, BC4160; 2-oxoglutarate dehydrogenase E2 component (dihydrolipoamide succinyltransferase): BC1251.
  L-Glutamate <=> 2-Oxoglutarate. 2 L-Glutamate + NADP+ <=> L-Glutamine + 2-Oxoglutarate + NADPH + H+ (R00114, EC 1.4.1.13). Catalysed by glutamate synthase (NADPH) large chain: BC0511.
  L-Glutamate <=> L-Glutamyl 5-phosphate. ATP + L-Glutamate <=> ADP + L-Glutamyl 5-phosphate (R00239, EC 2.7.2.11). Catalysed by glutamate 5-kinase: BC2975.
  L-Glutamate <=> N-Acetyl-L-glutamate. Acetyl-CoA + L-Glutamate <=> CoA + N-Acetyl-L-glutamate (R00259, EC 2.3.1.1). Catalysed by amino-acid N-acetyltransferase: BC0849; glutamate N-acetyltransferase / amino-acid N-acetyltransferase: BC4129.
  N-Acetyl-L-glutamate <=> N-Acetyl-L-glutamate 5-phosphate. ATP + N-Acetyl-L-glutamate <=> ADP + N-Acetyl-L-glutamate 5-phosphate (R02649, EC 2.7.2.8). Catalysed by acetylglutamate kinase: BC4128.
  Uroporphyrinogen I <=> Coproporphyrinogen I. Uroporphyrinogen I <=> Coproporphyrinogen I + 4 CO2 (R04972, EC 4.1.1.37). Catalysed by uroporphyrinogen decarboxylase: BC1068.
  Coproporphyrinogen III <=> Coproporphyrin III. Coproporphyrinogen III + 3 Oxygen <=> Coproporphyrin III + 3 Hydrogen peroxide (R04178, EC 1.3.3.15). Catalysed by protoporphyrinogen/coproporphyrinogen III oxidase: BC1070, BC2354.
  Heme <=> Heme O. Heme + H2O + trans,trans-Farnesyl diphosphate <=> Heme O + Diphosphate (R07411, EC 2.5.1.141). Catalysed by heme o synthase: BC3945.
  Heme O <=> Heme A. Heme O + H2O + 2 Acceptor <=> Heme A + 2 Reduced acceptor (R07412, EC 1.17.99.9). Catalysed by heme a synthase: BC3946.
  Heme <=> 5-Oxo-delta-bilirubin. Heme + 5 Reduced acceptor + 4 Oxygen <=> 5-Oxo-delta-bilirubin + Fe2+ + Formaldehyde + 5 Acceptor + 4 H2O (R10468, EC 1.14.99.48). Catalysed by heme oxygenase (staphylobilin-producing): BC2969, BC4542.
  3-Phospho-D-glycerate <=> 3-Phosphonooxypyruvate. 3-Phospho-D-glycerate + NAD+ <=> 3-Phosphonooxypyruvate + NADH + H+ (R01513, EC 1.1.1.95). Catalysed by D-3-phosphoglycerate dehydrogenase / 2-oxoglutarate reductase: BC3248.
  L-Serine <=> Pyruvate. L-Serine <=> Pyruvate + Ammonia (R00220, EC 4.3.1.17, 4.3.1.19). Catalysed by L-serine dehydratase: BC4135, BC4136; threonine dehydratase: BC1781, BC2400.
  O-Phospho-L-serine <=> 3-Phosphonooxypyruvate. O-Phospho-L-serine + 2-Oxoglutarate <=> 3-Phosphonooxypyruvate + L-Glutamate (R04173, EC 2.6.1.52). Catalysed by phosphoserine aminotransferase: BC3249.
  L-Cystathionine <=> L-Cysteine. L-Cystathionine + H2O <=> L-Cysteine + Ammonia + 2-Oxobutanoate (R01001, EC 4.4.1.1). Catalysed by cystathionine gamma-lyase / homocysteine desulfhydrase: BC4366.
  L-Cystathionine <=> L-Homocysteine. L-Cystathionine + H2O <=> L-Homocysteine + Ammonia + Pyruvate (R01286, EC 4.4.1.13). Catalysed by cysteine-S-conjugate beta-lyase: BC4254; cysteine-S-conjugate beta-lyase: BC4906.
  L-Homocysteine <=> L-Methionine. 5-Methyltetrahydrofolate + L-Homocysteine <=> Tetrahydrofolate + L-Methionine (R00946, EC 2.1.1.13). Catalysed by 5-methyltetrahydrofolate--homocysteine methyltransferase: BC4250; methionine synthase / methylenetetrahydrofolate reductase (NADH): BC4251.
  2-(2'-Methylthio)ethylmalic acid <=> 3-(2'-Methylthio)ethylmalic acid (R08620, EC 4.2.1.170). Catalysed by 3-isopropylmalate/(R)-2-methylmalate dehydratase large subunit: BC1402.
  2-Oxo-5-methylthiopentanoic acid <=> Homomethionine. 2-Oxo-5-methylthiopentanoic acid + L-Amino acid <=> Homomethionine + 2-Oxo acid (R08622, EC 2.6.1.-). Catalysed by branched-chain amino acid aminotransferase: BC1396, BC1776.
  L-Homocysteine <=> L-Methionine. 5-Methyltetrahydropteroyltri-L-glutamate + L-Homocysteine <=> Tetrahydropteroyltri-L-glutamate + L-Methionine (R04405, EC 2.1.1.14). Catalysed by 5-methyltetrahydropteroyltriglutamate--homocysteine methyltransferase: BC4003.
  D-Glycerate <=> 2-Phospho-D-glycerate. D-Glycerate + ATP <=> 2-Phospho-D-glycerate + ADP (R08572, EC 2.7.1.165). Catalysed by glycerate 2-kinase: BC0184.
  2-Phospho-D-glycerate <=> Phosphoenolpyruvate. 2-Phospho-D-glycerate <=> Phosphoenolpyruvate + H2O (R00658, EC 4.2.1.11). Catalysed by enolase 1/2/3: BC5135.
  2-Phospho-D-glycerate <=> 3-Phospho-D-glycerate (R01518, EC 5.4.2.11, 5.4.2.12). Catalysed by 2,3-bisphosphoglycerate-dependent phosphoglycerate mutase: BC1691, BC2059, BC2435, BC3745, BC4971; 2,3-bisphosphoglycerate-independent phosphoglycerate mutase: BC5136.
  Ammonia <=> Carbamoyl phosphate. ATP + Ammonia + HCO3- <=> ADP + Carbamoyl phosphate + H2O (R00150, EC 2.7.2.2). Catalysed by carbamate kinase: BC0409.
  Ammonia <=> L-Glutamine. L-Glutamine + H2O <=> L-Glutamate + Ammonia (R00256, EC 3.5.1.2, 6.3.5.5). Catalysed by glutaminase: BC0481, BC3115; carbamoyl-phosphate synthase large subunit: BC3886; carbamoyl-phosphate synthase small subunit: BC3887; phosphoribosylformylglycinamidine synthase subunit PurQ / glutaminase: BC0328.
  L-Proline <=> (S)-1-Pyrroline-5-carboxylate. L-Proline + NAD+ <=> (S)-1-Pyrroline-5-carboxylate + NADH + H+ (R01248, EC 1.5.1.2). Catalysed by pyrroline-5-carboxylate reductase: BC0218, BC2977, BC3109, BC4134.
  L-Proline <=> (S)-1-Pyrroline-5-carboxylate. L-Proline + NADP+ <=> (S)-1-Pyrroline-5-carboxylate + NADPH + H+ (R01251, EC 1.5.1.2). Catalysed by pyrroline-5-carboxylate reductase: BC0218, BC2977, BC3109, BC4134.
  L-Proline <=> (S)-1-Pyrroline-5-carboxylate. L-Proline + Quinone <=> (S)-1-Pyrroline-5-carboxylate + Hydroquinone (R01253, EC 1.5.5.2). Catalysed by proline dehydrogenase: BC5006.
  ATP + Glycerol <=> ADP + sn-Glycerol 3-phosphate (R00847, EC 2.7.1.30). Catalysed by glycerol kinase: BC1035.
  Links D-Glyceraldehyde and D-Glycerate. D-Glyceraldehyde + NAD+ + H2O <=> D-Glycerate + NADH + H+ (R01752, EC 1.2.1.3). Catalysed by aldehyde dehydrogenase (NAD+): BC1285, BC2832, BC3555.
  Links Triacylglycerol and 1,2-Diacyl-sn-glycerol. Triacylglycerol + H2O <=> 1,2-Diacyl-sn-glycerol + Fatty acid (R02250, EC 3.1.1.3). Catalysed by triacylglycerol lipase: BC4862.
  CDP-diacylglycerol <=> Phosphatidylserine. CDP-diacylglycerol + L-Serine <=> CMP + Phosphatidylserine (R01800, EC 2.7.8.8). Catalysed by CDP-diacylglycerol---serine O-phosphatidyltransferase: BC0976, BC1416, BC3509.
  Phosphatidylserine <=> Phosphatidylethanolamine. Phosphatidylserine <=> Phosphatidylethanolamine + CO2 (R02055, EC 4.1.1.65). Catalysed by phosphatidylserine decarboxylase: BC4335.

This pathway is Biosynthesis of secondary metabolites - Bacillus cereus ATCC 14579.
KEGG pathway bce01110
